thiamine diphosphate biosynthesis III (Staphylococcus) in an organism or community that the file does not name
Subsystem of BC (cumbof/muODE), a genome-scale metabolic model of an organism or community that the file does not name. It holds 3 reactions and 4 genes.

reaction | equation | compartment | EC | gene rule | PMID
2-methyl-4-amino-5-hydroxymethylpyrimidine-diphosphate:4-methyl-5-(2-phosphoethyl)-thiazole 2-methyl-4-aminopyridine-5-methenyltransferase | 4-Methyl-5--2-phosphoethyl-thiazole + 4-Amino-2-methyl-5-diphosphomethylpyrimidine => PPi + Thiamine phosphate | cytosol | 2.5.1.3 | CP022412_2_2422 | -
thiamin monophosphate phosphohydrolase | H2O + Thiamine phosphate => Phosphate + Thiamin | cytosol | 3.1.3.2, 3.1.3.1 | CP022412_2_1593 or CP022412_2_3405 or CP022412_2_372 | -
thiamine-phosphate diphosphorylase | H+ + 4-Amino-2-methyl-5-diphosphomethylpyrimidine + 2-(2-Carboxy-4-methylthiazol-5-yl)ethyl phosphate => CO2 + PPi + Thiamine phosphate | cytosol | 2.5.1.3 | CP022412_2_2422 | -